One subsystem of Path2Models BMID000000140843, a genome-scale metabolic model of Staphylococcus aureus (strain JH1): 5 reactions and 8 genes.
The model assigns no subsystems; reactions are grouped by the KEGG pathway of their KEGG reaction, so a group may be only a fragment of its pathway. Arrows are two-way because the pipeline did not curate directions.

reaction | equation | compartment | EC | gene rule | PMID
L-Alanine:NAD+ oxidoreductase (deaminating) | H2O + L-alanine zwitterion + NAD(+) <-> H(+) + NADH(2-) + NH4(+) + pyruvate | intracellular | 1.4.1.1 | SaurJH1_1528 or SaurJH1_1800 | -
L-glutamate:NAD+ oxidoreductase (deaminating) | H2O + NAD(+) + L-glutamate <-> H(+) + NADH(2-) + NH4(+) + 2-oxoglutarate | intracellular | 1.4.1.2, 1.4.1.3, 1.4.1.4 | SaurJH1_0977 or SaurJH1_0506 or SaurJH1_0507 | -
acetyl-CoA:phosphate acetyltransferase | CoA + acetyl phosphate(2-) <-> acetyl-CoA(4-) + phosphate | intracellular | 2.3.1.8 | SaurJH1_0626 | -
(5-L-glutamyl)-peptide:taurine 5-glutamyltransferase | taurine + (5-L-Glutamyl)-peptide <-> a peptide + 5-Glutamyl-taurine | intracellular | 2.3.2.2 | SaurJH1_0200 | -
ATP:acetate phosphotransferase | acetyl phosphate(2-) + ADP <-> acetate + ATP | intracellular | 2.7.2.1, 2.7.2.15 | SaurJH1_1802 | -

Subsystem: Taurine and hypotaurine metabolism